BL (cumbof/muODE): L-isoleucine biosynthesis I (from threonine)
Organism: an organism or community that the file does not name
24 reactions and 6 genes.

1. L-serine ammonia-lyase (rxn00165_c0), EC 4.3.1.19
   L-Serine → Pyruvate + NH3  (cytosol)
   Genes: CP001095_1_2516
   KEGG R00220, R00223; MetaNetX MNXR104339

2. pyruvate:pyruvate acetaldehydetransferase (decarboxylating) (rxn00003_c0), EC 2.2.1.6
   H+ + 2 Pyruvate → CO2 + ALCTT  (cytosol)
   Genes: CP001095_1_397
   KEGG R00006; MetaNetX MNXR106335

3. 2-Acetolactate pyruvate-lyase (carboxylating) (rxn02185_c0), EC 2.2.1.6
   ALCTT + TPP ⇌ Pyruvate + 2-Hydroxyethyl-ThPP  (cytosol)
   Genes: CP001095_1_397
   KEGG R03050; MetaNetX MNXR107912

4. pyruvate:thiamin diphosphate acetaldehydetransferase (decarboxylating) (rxn00011_c0), EC 2.2.1.6
   H+ + Pyruvate + TPP → CO2 + 2-Hydroxyethyl-ThPP  (cytosol)
   Genes: CP001095_1_397
   KEGG R00014; MetaNetX MNXR102428

5. (S)-2-Aceto-2-hydroxybutanoate pyruvate-lyase (carboxylating) (rxn03194_c0), EC 2.2.1.6
   2-Hydroxyethyl-ThPP + 2-Oxobutyrate ⇌ TPP + 2-Aceto-2-hydroxybutanoate  (cytosol)
   Genes: CP001095_1_397

6. (S)-2-Acetolactate pyruvate-lyase (carboxylating) (rxn15491_c0), EC 2.2.1.6
   TPP + (2S)-2-hydroxy-2-methyl-3-oxobutanoate ⇌ Pyruvate + 2-Hydroxyethyl-ThPP  (cytosol)
   Genes: CP001095_1_397

7. pyruvate:2-oxobutanoate acetaldehydetransferase (decarboxylating) (rxn08043_c0), EC 2.2.1.6
   H+ + Pyruvate + 2-Oxobutyrate → CO2 + 2-Aceto-2-hydroxybutanoate  (cytosol)
   Genes: CP001095_1_397

8. (S)-2-Aceto-2-hydroxybutanoate:NADP+ oxidoreductase (isomerizing) (rxn03436_c0), EC 1.1.1.86
   2-Aceto-2-hydroxybutanoate ⇌ (R)-3-Hydroxy-3-methyl-2-oxopentanoate  (cytosol)
   Genes: CP001095_1_130 or CP001095_1_134

9. (R)-2,3-Dihydroxy-3-methylpentanoate:NADP+ oxidoreductase (isomerizing) (rxn03435_c0), EC 1.1.1.86
   NADP + 2,3-Dihydroxy-3-methylvalerate ⇌ H+ + NADPH + (R)-3-Hydroxy-3-methyl-2-oxopentanoate  (cytosol)
   Genes: CP001095_1_130 or CP001095_1_134

10. ketol-acid reductoisomerase (2-Acetolactate) (rxn08764_c0), EC 1.1.1.86
   H+ + NADPH + 2-Aceto-2-hydroxybutanoate ⇌ NADP + 2,3-Dihydroxy-3-methylvalerate  (cytosol)
   Genes: CP001095_1_130 or CP001095_1_134

11. (R)-2,3-Dihydroxy-3-methylpentanoate hydro-lyase (rxn03437_c0), EC 4.2.1.9
   2,3-Dihydroxy-3-methylvalerate → H2O + 3MOP  (cytosol)
   Genes: CP001095_1_2192

12. L-Isoleucine:2-oxoglutarate aminotransferase (rxn01575_c0), EC 2.6.1.42
   2-Oxoglutarate + L-Isoleucine ⇌ L-Glutamate + 3MOP  (cytosol)
   Genes: CP001095_1_1625
   KEGG R02199; MetaNetX MNXR96228

13. L-Leucine:2-oxoglutarate aminotransferase (rxn00806_c0), EC 2.6.1.42
   2-Oxoglutarate + L-Leucine ⇌ L-Glutamate + 4MOP  (cytosol)
   Genes: CP001095_1_1625
   KEGG R01090; MetaNetX MNXR96229

14. L-Valine:2-oxoglutarate aminotransferase (rxn00903_c0), EC 2.6.1.42
   2-Oxoglutarate + L-Valine ⇌ L-Glutamate + 3-Methyl-2-oxobutanoate  (cytosol)
   Genes: CP001095_1_1625
   KEGG R01214; MetaNetX MNXR96230

15. dihydroxy-acid dehydratase (2,3-dihydroxy-3-methylpentanoate) (rxn09889_c0), EC 4.2.1.9
   2,3-Dihydroxy-3-methylvalerate → H2O + (R)-2-Oxo-3-methylpentanoate  (cytosol)
   Genes: CP001095_1_2192

16. pyruvate:pyruvate acetaldehydetransferase (decarboxylating) (rxn15021_c0), EC 2.2.1.6
   H+ + 2 Pyruvate → CO2 + (2S)-2-hydroxy-2-methyl-3-oxobutanoate  (cytosol)
   Genes: CP001095_1_397

17. (R)-2,3-Dihydroxy-3-methylbutanoate:NADP+ oxidoreductase (isomerizing) (rxn15466_c0), EC 1.1.1.86
   NADP + (2R)-2,3-dihydroxy-3-methylbutanoate ⇌ H+ + NADPH + (2S)-2-hydroxy-2-methyl-3-oxobutanoate  (cytosol)
   Genes: CP001095_1_130 or CP001095_1_134

18. (S)-2-Acetolactate methylmutase (rxn15511_c0), EC 1.1.1.86
   (2S)-2-hydroxy-2-methyl-3-oxobutanoate ⇌ 2-Oxo-3-hydroxyisovalerate  (cytosol)
   Genes: CP001095_1_130 or CP001095_1_134

19. (R)-2,3-Dihydroxy-3-methylbutanoate:NADP+ oxidoreductase (isomerizing) (rxn03068_c0), EC 1.1.1.86
   NADP + 2,3-Dihydroxy-isovalerate ⇌ H+ + NADPH + 2-Oxo-3-hydroxyisovalerate  (cytosol)
   Genes: CP001095_1_130 or CP001095_1_134

20. 2,3-Dihydroxy-3-methylbutanoate:NADP+ oxidoreductase (isomerizing) (rxn02186_c0), EC 1.1.1.86
   H+ + ALCTT + NADPH → NADP + 2,3-Dihydroxy-isovalerate  (cytosol)
   Genes: CP001095_1_130 or CP001095_1_134
   KEGG R03051; MetaNetX MNXR107913

21. 2,3-Dihydroxy-3-methylbutanoate hydro-lyase (rxn00898_c0), EC 4.2.1.9
   2,3-Dihydroxy-isovalerate → H2O + 3-Methyl-2-oxobutanoate  (cytosol)
   Genes: CP001095_1_2192
   KEGG R01209; MetaNetX MNXR106867

22. L-threonine ammonia-lyase (2-oxobutanoate-forming) (rxn00737_c0), EC 4.3.1.19
   L-Threonine → NH3 + 2-Oxobutyrate  (cytosol)
   Genes: CP001095_1_2516
   KEGG R00996; MetaNetX MNXR104714

23. (R)-2,3-Dihydroxy-3-methylbutanoate hydro-lyase (rxn15467_c0), EC 4.2.1.9
   (2R)-2,3-dihydroxy-3-methylbutanoate → H2O + 3-Methyl-2-oxobutanoate  (cytosol)
   Genes: CP001095_1_2192

24. 2-iminopropanoate deaminase (rxn44493_c0), EC 3.5.99.10
   H2O + 2-iminiopropanoate → Pyruvate + NH3  (cytosol)